blankName (kaist-sbml/BtaSBML2964): Phenylalanine, tyrosine and tryptophan biosynthesis
Organism: Homo sapiens
161 reactions and 213 genes.

1. MAR03743, EC 2.3.1.13
   CoA + H+ + N-arachidonoylglycine <-> arachidonyl-CoA + glycine  (mitochondria)
   Genes: GLYAT or GLYATL2 or GLYATL1
   Evidence: PMID 10903396, 10079066

2. L-Phenylalanine,tetrahydrobiopterin:oxygen oxidoreductase (4-hydroxylating) (MAR03940), EC 1.14.16.1
   O2 + phenylalanine + tetrahydrobiopterin -> dihydrobiopterin + H2O + tyrosine  (cytosol)
   Genes: PAH
   Evidence: PMID 3298976, 4074362

3. L-Tyrosine,tetrahydrobiopterin:oxygen oxidoreductase (3-hydroxylating) (MAR06728), EC 1.14.16.2
   O2 + tetrahydrobiopterin + tyrosine -> dihydrobiopterin + H2O + L-dopa  (cytosol)
   Genes: TH

4. MAR06730, EC 2.1.1.6
   L-dopa + SAM -> 3-O-methyldopa + H+ + SAH  (cytosol)
   Genes: COMT or LRRC51 or TOMT
   Evidence: PMID 12075857

5. 3,4-Dihydroxy-L-phenylalanine carboxy-lyase (MAR06731), EC 4.1.1.28
   H+ + L-dopa -> CO2 + dopamine  (cytosol)
   Genes: DDC

6. MAR06734
   H2O + salsolinol <-> acetaldehyde + dopamine  (cytosol)
   Evidence: PMID 8891913, 10556560, 8891913, 10556560, 8891913, 10556560

7. MAR06765
   3-methoxytyramine + acetaldehyde <-> H2O + N-methylsalsolinol  (cytosol)
   Evidence: PMID 8891913, 10556560, 8891913, 8891913, 10556560, 10556560

8. MAR06738
   H2O + salsolinol-1-carboxylate <-> dopamine + pyruvate  (cytosol)
   Evidence: PMID 10556560, 10556560, 8891914, 8891914, 8891914, 10556560

9. dopamine,ascorbate:oxygen oxidoreductase (beta-hydroxylating) (MAR06741), EC 1.14.17.1
   ascorbate + dopamine + O2 -> dehydroascorbic acid + H2O + noradrenaline  (cytosol)
   Genes: DBH

10. MAR06742
   4,6,7-trihydroxy-1,2,3,4-tetrahydroisoquinoline + H2O <-> formaldehyde + noradrenaline  (cytosol)
   Evidence: PMID 8891913

11. MAR06712
   1,2,3,4-tetrahydro-beta-carboline + H2O <-> formaldehyde + tryptamine  (cytosol)
   Evidence: PMID 8891913

12. MAR06744
   H+ + H2O + N-methyl-4,6,7-trihydroxy-1,2,3,4-tetrahydroisoquinoline <-> adrenaline + formaldehyde  (cytosol)
   Evidence: PMID 8891913

13. 4-[(1R)-1-Hydroxy-2-(methylamino)ethyl]-1,2-benzenediol:oxygen oxidoreductase(deaminating)(flavin-containing) (MAR06745), EC 1.4.3.4
   adrenaline + H2O + O2 -> 3,4-dihydroxymandelaldehyde + H2O2 + methylamine  (cytosol)
   Genes: MAOB or MAOA

14. 3,4-Dihydroxymandelaldehyde:NAD+ oxidoreductase (MAR06753), EC 1.2.1.5
   3,4-dihydroxymandelaldehyde + H2O + NAD+ -> 3,4-dihydroxymandelate + 2 H+ + NADH  (cytosol)
   Genes: ALDH3B1 or ALDH3A1 or ALDH3B2 or ALDH1A3
   Evidence: PMID 10424772, 11958479, 3466164

15. S-Adenosyl-L-methionine:catechol O-methyltransferase (MAR06755), EC 2.1.1.6
   3,4-dihydroxymandelate + SAM <-> H+ + SAH + vanillylmandelate  (cytosol)
   Genes: COMT or LRRC51 or TOMT

16. 3,4-Dihydroxymandelaldehyde:NADP+ oxidoreductase (MAR06754), EC 1.2.1.5
   3,4-dihydroxymandelaldehyde + H2O + NADP+ -> 3,4-dihydroxymandelate + 2 H+ + NADPH  (cytosol)
   Genes: ALDH3B1 or ALDH3A1 or ALDH3B2 or ALDH1A3
   Evidence: PMID 11790142, 12604221

17. 3,4-dihydroxyphenylethyleneglycol:NAD+ oxidoreductase (MAR06756), EC 1.1.1.1
   3,4-dihydroxymandelaldehyde + H+ + NADH <-> 3,4-dihydroxyphenylethyleneglycol + NAD+  (cytosol)
   Genes: ADHFE1 or ADH6 or ADH1A or ADH7 or ADH1B or ADH5 or ADH4 or ADH1C

18. S-Adenosyl-L-methionine:catechol O-methyltransferase (MAR06757), EC 2.1.1.6
   3,4-dihydroxyphenylethyleneglycol + SAM -> 3-methoxy-4-hydroxyphenylethyleneglycol + H+ + SAH  (cytosol)
   Genes: COMT or LRRC51 or TOMT

19. S-Adenosyl-L-methionine:catechol O-methyltransferase (MAR06746), EC 2.1.1.6
   adrenaline + SAM -> H+ + L-metanephrine + SAH  (cytosol)
   Genes: COMT or LRRC51 or TOMT

20. L-Metanephrine:oxygen oxidoreductase (deaminating) (flavin-containing) (MAR06747), EC 1.4.3.4
   H2O + L-metanephrine + O2 -> 3-methoxy-4-hydroxyphenylglycolaldehyde + H2O2 + methylamine  (cytosol)
   Genes: MAOB or MAOA

21. 3-Methoxy-4-hydroxyphenylglycolaldehyde:NAD+ oxidoreductase (MAR06748), EC 1.2.1.5
   3-methoxy-4-hydroxyphenylglycolaldehyde + H2O + NAD+ -> 2 H+ + NADH + vanillylmandelate  (cytosol)
   Genes: ALDH3B1 or ALDH3A1 or ALDH3B2 or ALDH1A3
   Evidence: PMID 17379813, 18621017

22. 3-Methoxy-4-hydroxyphenylglycolaldehyde:NADP+ oxidoreductase (MAR06749), EC 1.2.1.5
   3-methoxy-4-hydroxyphenylglycolaldehyde + H2O + NADP+ -> 2 H+ + NADPH + vanillylmandelate  (cytosol)
   Genes: ALDH3B1 or ALDH3A1 or ALDH3B2 or ALDH1A3
   Evidence: PMID 17379813, 18621017

23. MAR06818
   adrenaline + O2 -> adrenochrome + H+ + 2 H2O  (cytosol)

24. MAR06819, EC 1.6.5.5
   adrenochrome-O-semiquinone + H+ + NADP+ <-> adrenochrome + NADPH  (cytosol)
   Genes: CRYZ
   Evidence: PMID 9164836

25. MAR06820, EC 2.5.1.18
   5-S-glutathionyl-adrenochrome hydroquinone <-> adrenochrome + GSH  (cytosol)
   Genes: MGST1 or GSTO2 or GSTP1 or MGST2 or GSTT2 or GSTZ1 or GSTT2B or GSTM1 or GSTM5 or GSTM3 or MGST3 or GSTO1 or HPGDS or GSTM4 or GSTA4 or GSTA3 or GSTA5 or GSTK1 or GSTM2 or GSTA1 or GSTA2
   Evidence: PMID 9164836, 9038184

26. MAR06723, EC 2.5.1.18
   3-hydroxykynurenine-O-beta-D-glucoside + GSH <-> glutathionyl-3-hydroxykynurenine glucoside + H2O  (cytosol)
   Genes: MGST1 or GSTO2 or GSTP1 or MGST2 or GSTT2 or GSTZ1 or GSTT2B or GSTM1 or GSTM5 or GSTM3 or MGST3 or GSTO1 or HPGDS or GSTM4 or GSTA4 or GSTA3 or GSTA5 or GSTK1 or GSTM2 or GSTA1 or GSTA2
   Evidence: PMID 10409626

27. MAR06811, EC 2.5.1.18
   5-S-glutathionyl-dopamine <-> dopamine-O-quinone + GSH  (cytosol)
   Genes: MGST1 or GSTO2 or GSTP1 or MGST2 or GSTT2 or GSTZ1 or GSTT2B or GSTM1 or GSTM5 or GSTM3 or MGST3 or GSTO1 or HPGDS or GSTM4 or GSTA4 or GSTA3 or GSTA5 or GSTK1 or GSTM2 or GSTA1 or GSTA2
   Evidence: PMID 9164836, 10903891

28. MAR06813, EC 1.11.1.7, 1.11.1.8, 1.11.2.2
   dopamine-O-quinone + H2O2 -> dopaminochrome + H+ + 2 H2O  (cytosol)
   Genes: MPO or TPO or PRDX6 or EPX or LPO

29. MAR06814, EC 1.6.5.5
   aminochrome-O-semiquinone + NADP+ <-> dopaminochrome + NADPH  (cytosol)
   Genes: CRYZ

30. MAR06815, EC 2.5.1.18
   5-S-glutathionyl-aminochrome reduced <-> dopaminochrome + GSH  (cytosol)
   Genes: MGST1 or GSTO2 or GSTP1 or MGST2 or GSTT2 or GSTZ1 or GSTT2B or GSTM1 or GSTM5 or GSTM3 or MGST3 or GSTO1 or HPGDS or GSTM4 or GSTA4 or GSTA3 or GSTA5 or GSTK1 or GSTM2 or GSTA1 or GSTA2
   Evidence: PMID 9503014, 8307579, 9480897, 9480897, 2034681, 2345169, 2345169, 8276420, 8473333, 1885604, 7587384, 8617495, 7789971, 9396740, 9417084, 8703034, 9278457, 10783391, 12618591, 12618591, 12042665, 12720545, 14742434

31. MAR06817, EC 1.6.5.5
   dopaminochrome + H+ + NADPH <-> leukoaminochrome + NADP+  (cytosol)
   Genes: CRYZ
   Evidence: PMID 9164836

32. MAR06824, EC 2.5.1.18
   5-S-glutathionyl-noradrenochrome hydroquinone <-> GSH + noradrenochrome  (cytosol)
   Genes: MGST1 or GSTO2 or GSTP1 or MGST2 or GSTT2 or GSTZ1 or GSTT2B or GSTM1 or GSTM5 or GSTM3 or MGST3 or GSTO1 or HPGDS or GSTM4 or GSTA4 or GSTA3 or GSTA5 or GSTK1 or GSTM2 or GSTA1 or GSTA2
   Evidence: PMID 9038184, 9164836

33. MAR06883, EC 2.5.1.18
   5-S-glutathionyl-L-dopa <-> GSH + L-dopaquinone  (cytosol)
   Genes: MGST1 or GSTO2 or GSTP1 or MGST2 or GSTT2 or GSTZ1 or GSTT2B or GSTM1 or GSTM5 or GSTM3 or MGST3 or GSTO1 or HPGDS or GSTM4 or GSTA4 or GSTA3 or GSTA5 or GSTK1 or GSTM2 or GSTA1 or GSTA2
   Evidence: PMID 10903891, 10903891, 10903891, 10903891

34. MAR06886, EC 2.5.1.18
   5-S-glutathionyl-dopachrome hydroquinone <-> GSH + L-dopachrome  (cytosol)
   Genes: MGST1 or GSTO2 or GSTP1 or MGST2 or GSTT2 or GSTZ1 or GSTT2B or GSTM1 or GSTM5 or GSTM3 or MGST3 or GSTO1 or HPGDS or GSTM4 or GSTA4 or GSTA3 or GSTA5 or GSTK1 or GSTM2 or GSTA1 or GSTA2
   Evidence: PMID 10903891

35. MAR06876
   2-carboxy-2,3-dihydro-5,6-dihydroxyindole + L-dopaquinone <-> L-dopa + L-dopachrome  (cytosol)
   Evidence: PMID 11744399

36. MAR06878
   5-(S-L-cysteinyl)-dopaquinone + L-dopa <-> 5-S-cysteinyldopa + L-dopaquinone  (cytosol)
   Evidence: PMID 10903891, 10903891, 10903891

37. MAR06877
   5-S-cysteinyldopa <-> cysteine + L-dopaquinone  (cytosol)
   Evidence: PMID 8931873, 8819121, 8819121, 8931873, 8819121, 8931873

38. MAR06875
   2-carboxy-2,3-dihydro-5,6-dihydroxyindole + H+ <-> L-dopaquinone  (cytosol)
   Evidence: PMID 11744399

39. MAR06880
   1,4-benzothiazine-O-quinonimine + 5-S-cysteinyldopa <-> 3,4-dihydro-1,4-benzothiazine-3-carboxylate + 5-(S-L-cysteinyl)-dopaquinone  (cytosol)
   Evidence: PMID 10490271, 10806337

40. MAR06881
   3,4-dihydro-1,4-benzothiazine-3-carboxylate -> benzothiazine + CO2 + H+  (cytosol)
   Evidence: PMID 10806337, 10490271

41. MAR06882
   3,5-dihydroxy-3,4-dihydro-1,4-benzothiazine <-> benzothiazine + H2O  (cytosol)
   Evidence: PMID 10806337, 10490271

42. MAR06879
   1,4-benzothiazine-O-quinonimine + H+ + H2O <-> 5-(S-L-cysteinyl)-dopaquinone  (cytosol)
   Evidence: PMID 10490271, 10806337

43. MAR06885, EC 1.6.5.5
   L-dopachrome + NADPH <-> dopachrome-O-semiquinone + H+ + NADP+  (cytosol)
   Genes: CRYZ
   Evidence: PMID 12582999, 10903891, 10903891, 12582999, 10903891, 12582999, 10903891, 12582999

44. L-Dopachrome delta7-delta2-isomerase (MAR06888), EC 5.3.3.12
   L-dopachrome -> 5,6-dihydroxyindole-2-carboxylate  (cytosol)
   Genes: DCT

45. MAR06889, EC 1.1.3.-, 1.14.18.1
   5,6-dihydroxyindole-2-carboxylate + O2 -> 5,6-indolequinone-2-carboxylate + H2O2  (cytosol)
   Genes: TYR or TYRP1
   Evidence: PMID 11171088, 11171088

46. MAR06823, EC 1.6.5.5
   H+ + NADP+ + noradrenochrome-O-semiquinone <-> NADPH + noradrenochrome  (cytosol)
   Genes: CRYZ
   Evidence: PMID 9164836

47. MAR06807
   6,7-dihydroxy-1,2,3,4-tetrahydroisoquinoline + H2O <-> dopamine + formaldehyde  (cytosol)
   Evidence: PMID 8891913

48. 4-(2-aminoethyl)-1,2-benzenediol:oxygen oxidoreductase(deaminating)(flavin-containing) (MAR06758), EC 1.4.3.4, 1.4.3.6, 1.4.3.21, 1.4.3.22
   dopamine + H2O + O2 -> 3,4-dihydroxyphenylacetaldehyde + H+ + H2O2 + NH3  (cytosol)
   Genes: AOC1 or MAOB or AOC3 or AOC2 or MAOA

49. 3,4-Dihydroxyphenylacetaldehyde hydro-lyase (adding dopamine) (MAR06759), EC 4.2.1.78
   3,4-dihydroxyphenylacetaldehyde + dopamine <-> H2O + norlaudanosoline  (cytosol)
   Evidence: PMID 8891913, 10556560, 8891913, 8891913, 10556560, 10556560

50. 3,4-dihydroxyphenylacetaldehyde:NAD+ oxidoreductase (MAR06760), EC 1.2.1.5
   3,4-dihydroxyphenylacetaldehyde + H2O + NAD+ -> 3,4-dihydroxyphenylacetate + 2 H+ + NADH  (cytosol)
   Genes: ALDH3B1 or ALDH3A1 or ALDH3B2 or ALDH1A3

51. S-Adenosyl-L-methionine:catechol O-methyltransferase (MAR06762), EC 2.1.1.6
   3,4-dihydroxyphenylacetate + SAM -> H+ + homovanillate + SAH  (cytosol)
   Genes: COMT or LRRC51 or TOMT

52. 3,4-Dihydroxyphenylacetaldehyde:NADP+ oxidoreductase (MAR06761), EC 1.2.1.5
   3,4-dihydroxyphenylacetaldehyde + H2O + NADP+ -> 3,4-dihydroxyphenylacetate + 2 H+ + NADPH  (cytosol)
   Genes: ALDH3B1 or ALDH3A1 or ALDH3B2 or ALDH1A3

53. S-Adenosyl-L-methionine:catechol O-methyltransferase (MAR06763), EC 2.1.1.6
   dopamine + SAM -> 3-methoxytyramine + H+ + SAH  (cytosol)
   Genes: COMT or LRRC51 or TOMT

54. 3-Methoxytyramine:oxygen oxidoreductase (deaminating) (copper-containing) (MAR06764), EC 1.4.3.4
   3-methoxytyramine + H2O + O2 -> 3-methoxy-4-hydroxyphenylacetaldehyde + H+ + H2O2 + NH3  (cytosol)
   Genes: MAOB or MAOA

55. 3-Methoxy-4-hydroxyphenylacetaldehyde:NAD+ oxidoreductase (MAR06766), EC 1.2.1.5
   3-methoxy-4-hydroxyphenylacetaldehyde + H2O + NAD+ -> 2 H+ + homovanillate + NADH  (cytosol)
   Genes: ALDH3B1 or ALDH3A1 or ALDH3B2 or ALDH1A3
   Evidence: PMID 17379813, 18621017

56. 3-Methoxy-4-hydroxyphenylacetaldehyde:NADP+ oxidoreductase (MAR06767), EC 1.2.1.5
   3-methoxy-4-hydroxyphenylacetaldehyde + H2O + NADP+ -> 2 H+ + homovanillate + NADPH  (cytosol)
   Genes: ALDH3B1 or ALDH3A1 or ALDH3B2 or ALDH1A3
   Evidence: PMID 1898068

57. MAR06808, EC 1.11.1.7
   dopamine + H2O2 -> dopamine-O-quinone + 2 H2O  (cytosol)
   Genes: PRDX6 or EPX or PXDN or PXDNL or LPO
   Evidence: PMID 9164836

58. S-Adenosyl-L-methionine:amine N-methyltransferase (MAR06711), EC 2.1.1.49
   SAM + tryptamine -> H+ + N-methyltryptamine + SAH  (cytosol)
   Genes: INMT

59. Tryptamine:oxygen oxidoreductase(deaminating) (MAR06713), EC 1.4.3.4, 1.4.3.22
   H2O + O2 + tryptamine -> H+ + H2O2 + indole-3-acetaldehyde + NH3  (cytosol)
   Genes: AOC1 or MAOB or MAOA

60. Indole-3-acetaldehyde:NAD+ oxidoreductase (MAR06714), EC 1.2.1.3
   H2O + indole-3-acetaldehyde + NAD+ -> 2 H+ + indoleacetate + NADH  (cytosol)
   Genes: ALDH3A2 or ALDH2 or ALDH1B1 or ALDH9A1 or ALDH7A1

61. S-adenosyl-L-methionine:(indol-3-yl)acetate O-methyltransferase (MAR06715), EC 2.1.1.6
   indoleacetate + SAM -> methyl-indole-3-acetate + SAH  (cytosol)
   Genes: COMT or LRRC51 or TOMT
   Evidence: PMID 8527006

62. S-Adenosyl-L-methionine:phenylethanolamine N-methyltransferase (MAR06743), EC 2.1.1.28
   noradrenaline + SAM -> adrenaline + H+ + SAH  (cytosol)
   Genes: PNMT

63. S-Adenosyl-L-methionine:catechol O-methyltransferase (MAR06750), EC 2.1.1.6
   noradrenaline + SAM -> H+ + normetanephrine + SAH  (cytosol)
   Genes: COMT or LRRC51 or TOMT

64. L-Normetanephrine:oxygen oxidoreductase (deaminating) (copper-containing) (MAR06751), EC 1.4.3.4
   H2O + normetanephrine + O2 -> 3-methoxy-4-hydroxyphenylglycolaldehyde + H+ + H2O2 + NH3  (cytosol)
   Genes: MAOB or MAOA

65. 4-[(1R)-2-Amino-1-hydroxyethyl]-1,2-benzenediol:oxygen oxidoreductase(deaminating)(flavin-containing) (MAR06752), EC 1.4.3.4
   H2O + noradrenaline + O2 -> 3,4-dihydroxymandelaldehyde + H+ + H2O2 + NH3  (cytosol)
   Genes: MAOB or MAOA

66. MAR06822
   noradrenaline -> 5 H+ + noradrenochrome  (cytosol)

67. L-Tyrosine:oxygen oxidoreductase (MAR06729), EC 1.14.18.1
   2 H+ + O2 + tyrosine -> H2O + L-dopa  (cytosol)
   Genes: TYR

68. L-tyrosine:2-oxoglutarate aminotransferase (MAR06768), EC 2.6.1.1, 2.6.1.5, 2.6.1.57
   AKG + tyrosine -> 4-hydroxyphenylpyruvate + glutamate  (cytosol)
   Genes: GOT1 or GOT2 or TAT
   Evidence: PMID 15865, 3207426, 4396841, 7719646, 7999802

69. 3-(4-Hydroxyphenyl)pyruvate keto-enol-isomerase (MAR06771), EC 5.3.2.1
   4-hydroxyphenylpyruvate -> 2-hydroxy-3-(4-hydroxyphenyl)propenoate  (cytosol)
   Genes: MIF

70. 4-Hydroxyphenylpyruvate:oxygen oxidoreductase (hydroxylating,decarboxylating) (MAR06772), EC 1.13.11.27
   4-hydroxyphenylpyruvate + O2 -> CO2 + homogentisate  (cytosol)
   Genes: HPD
   Evidence: PMID 2014797, 3037254, 4627454

71. Homogentisate:oxygen 1,2-oxidoreductase (decyclizing) (MAR06774), EC 1.13.11.5
   homogentisate + O2 -> 4-maleylacetoacetate + H+  (cytosol)
   Genes: HGD
   Evidence: PMID 7705358, 9244427

72. 4-Maleylacetoacetate cis-trans-isomerase (MAR06776), EC 5.2.1.2
   4-maleylacetoacetate -> fumarylacetoacetate  (cytosol)
   Genes: GSTZ1

73. 4-fumarylacetoacetate fumarylhydrolase (MAR06778), EC 3.7.1.2
   fumarylacetoacetate + H2O -> acetoacetate + fumarate + H+  (cytosol)
   Genes: FAH
   Evidence: PMID 8364576

74. MAR06782, EC 1.1.1.222, 1.1.1.237
   4-hydroxyphenylpyruvate + H+ + NADH -> 4-hydroxyphenyllactate + NAD+  (cytosol)

75. 3-(4-hydroxyphenyl)lactate hydro-lyase (4-coumarate-forming) (MAR06783)
   4-hydroxyphenyllactate -> 4-coumarate + H2O  (cytosol)

76. 4-Coumarate:CoA ligase (AMP-forming) (MAR06784), EC 6.2.1.12
   4-coumarate + ATP + CoA -> 4-coumaroyl-CoA + AMP + PPi  (cytosol)

77. MAR06785
   4-coumaroyl-CoA + CoA + H2O + NAD+ -> 4-hydroxybenzoyl-CoA + acetyl-CoA + H+ + NADH  (cytosol)

78. 4-Hydroxybenzoyl-CoA hydrolase (MAR06786), EC 3.1.2.23
   4-hydroxybenzoyl-CoA + H2O -> 4-hydroxybenzoate + CoA + H+  (cytosol)

79. MAR04222, EC 2.6.1.7
   4-hydroxy-2-quinolinecarboxylic acid + glutamate + H2O <-> AKG + kynurenine  (cytosol)
   Genes: AADAT or KYAT3 or KYAT1
   Evidence: PMID 10756023, 10756023

80. 3-hydroxy-L-kynurenine:2-oxoglutarate aminotransferase (MAR04244), EC 2.6.1.7
   3-hydroxy-L-kynurenine + AKG -> 4-(2-amino-3-hydroxyphenyl)-2,4-dioxobutanoate + glutamate  (cytosol)
   Genes: AADAT or KYAT3 or KYAT1
   Evidence: PMID 1017797

81. MAR04245
   4-(2-amino-3-hydroxyphenyl)-2,4-dioxobutanoate -> H2O + xanthurenate  (cytosol)
   Evidence: PMID 18124509, 6027578

82. MAR04246, EC 2.6.1.7
   3-hydroxy-L-kynurenine + AKG <-> glutamate + H2O + xanthurenate  (cytosol)
   Genes: AADAT or KYAT3 or KYAT1
   Evidence: PMID 10559215, 8908429

83. MAR06722, EC 2.6.1.-
   3-hydroxykynurenine-O-beta-D-glucoside + AKG <-> glutamate + H2O + xanthurenate-8-O-beta-D-glucoside  (cytosol)
   Genes: GOT1L1
   Evidence: PMID 10409626

84. L-Phenylalanine:2-oxoglutarate aminotransferase (MAR06725), EC 2.6.1.1, 2.6.1.5, 2.6.1.57
   AKG + phenylalanine <-> glutamate + phenylpyruvate  (cytosol)
   Genes: GOT1 or GOT2 or TAT

85. Phenylpyruvate:oxygen oxidoreductase (hydroxylating,decarboxylating) (MAR06726), EC 1.13.11.27
   O2 + phenylpyruvate -> 2-hydroxyphenylacetate + CO2  (cytosol)
   Genes: HPD

86. Phenylpyruvate keto-enol-isomerase (MAR06727), EC 5.3.2.1
   phenylpyruvate -> 2-hydroxy-3-phenylpropenoate  (cytosol)
   Genes: MIF

87. MAR04248
   H+ + oxo-xanthurenate <-> xanthurenate  (cytosol)
   Evidence: PMID 8986443, 8908429

88. L-Kynurenine,NADPH:oxygen oxidoreductase (3-hydroxylating) (MAR04220), EC 1.14.13.9
   3-hydroxy-L-kynurenine + H2O + NADP+ <-> H+ + kynurenine + NADPH + O2  (cytosol)
   Genes: KMO

89. L-Kynurenine hydrolase (MAR04224), EC 3.7.1.3
   H2O + kynurenine -> alanine + anthranilate + H+  (cytosol)
   Genes: KYNU
   Evidence: PMID 12850267, 2243296, 2732805, 377059, 501446, 6027578, 6466295

90. MAR06720
   2 H+ + kynurenine + UDP-glucuronate -> 3-hydroxykynurenine-O-beta-D-glucoside + UDP  (cytosol)

91. MAR06721, EC 3.5.4.-
   3-hydroxykynurenine-O-beta-D-glucoside + NADH -> 4-(2-amino-3-hydroxyphenyl)-4-oxobutanoic acid-O-glucoside + NAD+ + NH3  (cytosol)
   Evidence: PMID 10409626

92. L-Tyrosine:oxygen oxidoreductase (deaminating) (MAR06770), EC 1.4.3.2
   H2O + O2 + tyrosine -> 4-hydroxyphenylpyruvate + H+ + H2O2 + NH3  (cytosol)
   Genes: IL4I1
   Evidence: PMID 15865, 3207426, 4396841, 7719646, 7999802

93. L-tyrosine carboxy-lyase (tyramine-forming) (MAR06787), EC 4.1.1.28
   H+ + tyrosine -> CO2 + tyramine  (cytosol)
   Genes: DDC

94. S-Adenosyl-L-methionine:tyramine N-methyltransferase (MAR06788), EC 2.1.1.49, 2.1.1.6
   SAM + tyramine -> H+ + N-methyltyramine + SAH  (cytosol)
   Genes: COMT or LRRC51 or INMT or TOMT
   Evidence: PMID 9813302, 10552930

95. MAR06802, EC 2.1.1.-
   N-methyltyramine + SAM -> H+ + hordenine + SAH  (cytosol)

96. MAR06803, EC 1.14.18.1
   hordenine + O2 -> H2O + N,N-dimethyldopaminequinone  (cytosol)
   Genes: TYR
   Evidence: PMID 10620346

97. MAR06806
   2 H+ + N,N-dimethylindoliumolate <-> N,N-dimethyldopaminequinone  (cytosol)
   Evidence: PMID 10620346

98. tyramine:oxygen oxidoreductase(deaminating)(flavin-containing) (MAR06789), EC 1.4.3.4, 1.4.3.21
   H2O + O2 + tyramine -> 4-hydroxyphenylacetaldehyde + H+ + H2O2 + NH3  (cytosol)
   Genes: AOC1 or MAOB or AOC3 or AOC2 or MAOA

99. 4-hydroxyphenylacetaldehyde:NAD+ oxidoreductase (MAR06790), EC 1.2.1.5
   4-hydroxyphenylacetaldehyde + H2O + NAD+ -> 4-hydroxyphenylacetate + 2 H+ + NADH  (cytosol)
   Genes: ALDH3B1 or ALDH3A1 or ALDH3B2 or ALDH1A3

100. MAR06792
   4-hydroxy-3-nitrophenylacetate + 2 H+ <-> 4-hydroxyphenylacetate + nitrite  (cytosol)
   Evidence: PMID 9586954

101. 4-Hydroxyphenylacetaldehyde:NADP+ oxidoreductase (MAR06791), EC 1.2.1.5
   4-hydroxyphenylacetaldehyde + H2O + NADP+ -> 4-hydroxyphenylacetate + 2 H+ + NADPH  (cytosol)
   Genes: ALDH3B1 or ALDH3A1 or ALDH3B2 or ALDH1A3

102. L-Tyrosine,L-dopa:oxygen oxidoreductase (MAR06874), EC 1.14.18.1
   O2 + tyrosine -> H2O + L-dopaquinone  (cytosol)
   Genes: TYR

103. 3-Hydroxy-L-kynurenine hydrolase (MAR04225), EC 3.7.1.3
   3-hydroxy-L-kynurenine + H2O -> 3-hydroxyanthranilate + alanine  (cytosol)
   Genes: KYNU

104. MAR04227, EC 1.11.1.6
   2 3-hydroxyanthranilate + 4 O2 -> cinnavalininate + 4 H+ + 2 H2O2 + 2 O2-  (cytosol)
   Genes: CAT

105. 2-Amino-3-carboxymuconate semialdehyde carboxy-lyase (MAR04231), EC 4.1.1.45
   2-amino-3-carboxymuconate semialdehyde + H+ -> 2-aminomuconate semialdehyde + CO2  (cytosol)
   Genes: ACMSD
   Evidence: PMID 12140278

106. MAR04232
   2-aminomuconate semialdehyde <-> H+ + H2O + picolinic acid  (cytosol)
   Evidence: PMID 9291104

107. 2-Aminomuconate semialdehyde:NAD+ 6-oxidoreductase (MAR04233), EC 1.2.1.32
   2-aminomuconate semialdehyde + H2O + NAD+ -> 2-aminomuconate + 2 H+ + NADH  (cytosol)

108. MAR04235, EC 1.5.1.-
   2-aminomuconate + H2O + NADPH -> 2-oxoadipate + NADP+ + NH3  (cytosol)

109. glutaryl-CoA:electron-transfer flavoprotein 2,3-oxidoreductase (decarboxylating) (MAR04242), EC 1.3.8.6
   glutaryl-CoA + H+ + ubiquinone -> CO2 + crotonyl-CoA + ubiquinol  (mitochondria)
   Genes: GCDH
   Evidence: PMID 3081514

110. glutaryl-CoA:electron-transfer flavoprotein 2,3-oxidoreductase (decarboxylating) (MAR04243), EC 1.3.8.6
   FAD + glutaryl-CoA + H+ -> CO2 + crotonyl-CoA + FADH2  (mitochondria)
   Genes: GCDH

111. MAR06708
   1-(1,2,3,4,5-pentahydroxypent-1-yl)-1,2,3,4-tetrahydro-beta-carboline-3-carboxylate + H2O <-> mannose + tryptophan  (cytosol)
   Evidence: PMID 10493906

112. L-tryptophan:oxygen 2,3-oxidoreductase (decyclizing) (MAR04214), EC 1.13.11.11, 1.13.11.52
   O2 + tryptophan -> L-formylkynurenine  (cytosol)
   Genes: IDO1 or TDO2 or IDO2
   Evidence: PMID 10564724, 446865, 7514170

113. MAR04216, EC 3.5.1.49, 3.5.1.9
   H2O + L-formylkynurenine -> formate + H+ + kynurenine  (cytosol)
   Genes: AFMID

114. Formylkynurenine hydrolase (MAR04218), EC 3.7.1.3
   H2O + L-formylkynurenine -> alanine + formylanthranilate + H+  (cytosol)
   Genes: KYNU
   Evidence: PMID 11354681, 162555, 17334708, 1772066

115. N-Formylanthranilate amidohydrolase (MAR04219), EC 3.5.1.9
   formylanthranilate + H2O -> anthranilate + formate + H+  (cytosol)
   Genes: AFMID
   Evidence: PMID 4140137, 4190298

116. L-tryptophan decarboxy-lyase (MAR06707), EC 4.1.1.28
   H+ + tryptophan -> CO2 + tryptamine  (cytosol)
   Genes: DDC

117. MAR06709
   beta-carboline + 2 H2O <-> tryptophan  (cytosol)

118. MAR06710, EC 2.1.1.-
   beta-carboline + SAM -> H+ + harman + SAH  (cytosol)
   Genes: (PRMT5 and PRMT1) or METTL13 or TFB1M or TARBP1 or TRMT11 or METTL22 or FTSJ1 or BUD23 or METTL2A or VCPKMT or NDUFAF5 or METTL4 or SETD6 or FBL or FTSJ3 or COQ5 or PRMT8 or NOP2 or HEMK1 or NSUN4 or TRMT13 or MRM2 or EEF1AKMT3 or METTL8 or EMG1 or METTL16 or NSUN5 or RRP8 or PRMT7 or TGS1 or ALKBH8 or METTL5 or ETFBKMT or METTL21C or CARM1 or SMYD2 or METTL21A or ECE2 or TRMT10A or METTL14 or MEPCE or EEF1AKMT1 or HEMK2 or PRMT2 or TYW3 or TFB2M or PRMT9 or METTL2B or TRMT10B or COMTD1 or METTL17 or LCMT2 or METTL15 or TMT1B or METTL18 or MRM3 or TRMT10C or NSUN3 or NSUN7 or CMTR2 or METTL23 or EHMT1 or KMT5A or PRMT3 or TMT1A or BCDIN3D or FBLL1 or PRMT6 or EEF1AKMT2 or EHMT2 or LCMT1 or METTL6 or CSKMT or NSUN6 or TRMT9B or MRM1
   Evidence: PMID 1528988

119. 5-hydroxy-L-tryptophan:oxygen 2,3-dioxygenase (indole-decyclizing) (MAR06716), EC 1.13.11.52
   5-hydroxy-L-tryptophan + O2 -> 5-hydroxy-N-formylkynurenine  (cytosol)
   Genes: IDO1 or IDO2

120. Aryl-formylamine amidohydrolase (MAR06717), EC 3.5.1.9
   5-hydroxy-N-formylkynurenine + H2O -> 5-hydroxykynurenine + formate + H+  (cytosol)
   Genes: AFMID

121. 5-Hydroxykynurenamine decarboxy-lyase (MAR06718), EC 4.1.1.28
   5-hydroxykynurenine + H+ -> 5-hydroxykynurenamine + CO2  (cytosol)
   Genes: DDC

122. 5-Hydroxykynurenamine:oxygen oxidoreductase(deaminating)(flavin-containing) (MAR06719), EC 1.4.3.4
   5-hydroxykynurenamine + O2 -> 4,6-dihydroxyquinoline + H+ + H2O2 + NH3  (cytosol)
   Genes: MAOB or MAOA

123. MAR06735, EC 2.1.1.6
   salsolinol + SAM -> H+ + SAH + salsoline  (cytosol)
   Genes: COMT or LRRC51 or TOMT
   Evidence: PMID 8891913, 10556560, 8891913, 10556560, 10556560, 8891913, 8891913, 10556560

124. MAR06736, EC 2.1.1.6
   salsolinol + SAM -> H+ + N-methylsalsolinol + SAH  (cytosol)
   Genes: COMT or LRRC51 or TOMT
   Evidence: PMID 10556560, 8891913, 10556560, 8891913, 10556560, 8891913, 10556560, 8891913

125. MAR06737, EC 2.1.1.-
   salsolinol + SAM -> (R)-1,2-dimethyl-5,6-dihydroxy-tetrahydroisoquinoline + H+ + SAH  (cytosol)
   Genes: (PRMT5 and PRMT1) or METTL13 or TFB1M or TARBP1 or TRMT11 or METTL22 or FTSJ1 or BUD23 or METTL2A or VCPKMT or NDUFAF5 or METTL4 or SETD6 or FBL or FTSJ3 or COQ5 or PRMT8 or NOP2 or HEMK1 or NSUN4 or TRMT13 or MRM2 or EEF1AKMT3 or METTL8 or EMG1 or METTL16 or NSUN5 or RRP8 or PRMT7 or TGS1 or ALKBH8 or METTL5 or ETFBKMT or METTL21C or CARM1 or SMYD2 or METTL21A or ECE2 or TRMT10A or METTL14 or MEPCE or EEF1AKMT1 or HEMK2 or PRMT2 or TYW3 or TFB2M or PRMT9 or METTL2B or TRMT10B or COMTD1 or METTL17 or LCMT2 or METTL15 or TMT1B or METTL18 or MRM3 or TRMT10C or NSUN3 or NSUN7 or CMTR2 or METTL23 or EHMT1 or KMT5A or PRMT3 or TMT1A or BCDIN3D or FBLL1 or PRMT6 or EEF1AKMT2 or EHMT2 or LCMT1 or METTL6 or CSKMT or NSUN6 or TRMT9B or MRM1
   Evidence: PMID 11008878

126. MAR06739, EC 2.1.1.6
   salsolinol-1-carboxylate + SAM -> H+ + SAH + salsoline-1-carboxylate  (cytosol)
   Genes: COMT or LRRC51 or TOMT
   Evidence: PMID 8891913, 10556560, 10556560, 8891913, 10556560, 10556560, 8891913, 8891913

127. MAR06740, EC 4.1.1.28
   salsolinol-1-carboxylate -> 1,2-dehydrosalsolinol + CO2 + 2 H+  (cytosol)
   Genes: DDC
   Evidence: PMID 10556560, 8891913, 10556560, 8891913, 10556560, 8891913, 10556560, 8891913

128. MAR06798, EC 2.4.1.17
   3,5,3-triiodo-L-thyronine-beta-D-glucuronoside + H+ + UDP <-> triiodothyronine + UDP-glucuronate  (cytosol)
   Genes: UGT2B10 or UGT2A3 or UGT2B28 or UGT3A1 or UGT2B4 or UGT1A6 or UGT3A2 or UGT2B7 or UGT2A1 or UGT2B15 or UGT2B17 or UGT2B11 or UGT1A5 or UGT1A9 or UGT1A1 or UGT1A8 or UGT1A10 or UGT1A3 or UGT1A7 or UGT1A4
   Evidence: PMID 7263841, 8405382

129. MAR06826, EC 1.97.1.10, 1.97.1.11
   3,3-diiodo-L-thyronine + iodide + NADP+ <-> NADPH + triiodothyronine  (cytosol)
   Genes: DIO3 or DIO2 or DIO1

130. MAR06840, EC 1.97.1.10
   3,5-diiodo-L-thyronine + iodide + NADP+ <-> NADPH + triiodothyronine  (cytosol)
   Genes: DIO2 or DIO1

131. 3,3',5-triiodo-L-thyronine,iodide:acceptor oxidoreductase (iodinating) (MAR06854), EC 1.97.1.10
   iodide + NADP+ + triiodothyronine <-> NADPH + thyroxine  (cytosol)
   Genes: DIO2 or DIO1

132. MAR06800, EC 2.4.1.17
   3,5,3,5-tetraiodo-L-thyronine-beta-D-glucuronoside + H+ + UDP <-> thyroxine + UDP-glucuronate  (cytosol)
   Genes: UGT2B10 or UGT2A3 or UGT2B28 or UGT3A1 or UGT2B4 or UGT1A6 or UGT3A2 or UGT2B7 or UGT2A1 or UGT2B15 or UGT2B17 or UGT2B11 or UGT1A5 or UGT1A9 or UGT1A1 or UGT1A8 or UGT1A10 or UGT1A3 or UGT1A7 or UGT1A4
   Evidence: PMID 7263841, 8405382

133. MAR06828, EC 2.4.1.17
   3,3-diiodo-L-thyronine + UDP-glucuronate -> 3,3-diiodo-L-thyronine-beta-D-glucuronoside + H+ + UDP  (cytosol)
   Genes: UGT2B10 or UGT2A3 or UGT2B28 or UGT3A1 or UGT2B4 or UGT1A6 or UGT3A2 or UGT2B7 or UGT2A1 or UGT2B15 or UGT2B17 or UGT2B11 or UGT1A5 or UGT1A9 or UGT1A1 or UGT1A8 or UGT1A10 or UGT1A3 or UGT1A7 or UGT1A4
   Evidence: PMID 7263841

134. MAR06836, EC 2.4.1.17
   3,3,5-triiodo-L-thyronine-beta-D-glucuronoside + H+ + UDP <-> reverse triiodthyronine + UDP-glucuronate  (cytosol)
   Genes: UGT2B10 or UGT2A3 or UGT2B28 or UGT3A1 or UGT2B4 or UGT1A6 or UGT3A2 or UGT2B7 or UGT2A1 or UGT2B15 or UGT2B17 or UGT2B11 or UGT1A5 or UGT1A9 or UGT1A1 or UGT1A8 or UGT1A10 or UGT1A3 or UGT1A7 or UGT1A4
   Evidence: PMID 1339448, 7263841, 8405382

135. MAR06834, EC 1.97.1.10
   3,3-diiodo-L-thyronine + iodide + NADP+ <-> NADPH + reverse triiodthyronine  (cytosol)
   Genes: DIO2 or DIO1

136. MAR06838, EC 2.8.2.-
   PAPS + reverse triiodthyronine -> 3,5,3-triiodothyronine-4-sulfate + H+ + PAP  (cytosol)
   Genes: SULT1B1 or SULT1C2
   Evidence: PMID 10199779, 9463486, 8767510, 11397879, 12039030

137. MAR06839, EC 3.1.6.2
   3,5,3-triiodothyronine-4-sulfate + H2O -> H+ + reverse triiodthyronine + sulfate  (cytosol)
   Genes: STS
   Evidence: PMID 3988241, 8767510, 2765556, 7263841, 11861502

138. MAR06842, EC 2.4.1.17
   3,5-diiodo-L-thyronine-beta-D-glucuronoside + H+ + UDP <-> 3,5-diiodo-L-thyronine + UDP-glucuronate  (cytosol)
   Genes: UGT2B10 or UGT2A3 or UGT2B28 or UGT3A1 or UGT2B4 or UGT1A6 or UGT3A2 or UGT2B7 or UGT2A1 or UGT2B15 or UGT2B17 or UGT2B11 or UGT1A5 or UGT1A9 or UGT1A1 or UGT1A8 or UGT1A10 or UGT1A3 or UGT1A7 or UGT1A4
   Evidence: PMID 3988241, 7263841, 8333863

139. MAR06844, EC 2.8.2.-
   3,5-diiodo-L-thyronine + PAPS -> 3,5-diiodo-L-thyronine-4-O-sulfate + H+ + PAP  (cytosol)
   Genes: SULT1B1 or SULT1C2
   Evidence: PMID 10199779, 9463486, 8767510, 11397879, 12039030

140. MAR06845, EC 3.1.6.2
   3,5-diiodo-L-thyronine-4-O-sulfate + H2O -> 3,5-diiodo-L-thyronine + H+ + sulfate  (cytosol)
   Genes: STS
   Evidence: PMID 3988241, 8767510, 2765556, 7263841, 11861502

141. MAR06848, EC 1.97.1.10
   3,5-diiodo-L-thyronine + NADPH <-> 3-monoiodo-L-thyronine + iodide + NADP+  (cytosol)
   Genes: DIO2 or DIO1

142. MAR06850, EC 2.8.2.-
   3-monoiodo-L-thyronine + PAPS -> 3-monoiodo-L-thyronine-4-O-sulfate + H+ + PAP  (cytosol)
   Genes: SULT1B1 or SULT1C2
   Evidence: PMID 10199779, 9463486, 8767510, 11397879, 12039030

143. MAR06851, EC 3.1.6.2
   3-monoiodo-L-thyronine-4-O-sulfate + H2O -> 3-monoiodo-L-thyronine + H+ + sulfate  (cytosol)
   Genes: STS
   Evidence: PMID 3988241, 8767510, 2765556, 7263841, 11861502

144. MAR06830, EC 2.4.1.17
   3,3-diiodo-L-thyronine + UDP-glucuronate -> 3,3-diiodo-L-thyronine-beta-D-glucuronoside + H+ + UDP  (endoplasmic reticulum)
   Genes: UGT2B10 or UGT2A3 or UGT2B28 or UGT3A1 or UGT2B4 or UGT1A6 or UGT3A2 or UGT2B7 or UGT2A1 or UGT2B15 or UGT2B17 or UGT2B11 or UGT1A5 or UGT1A9 or UGT1A1 or UGT1A8 or UGT1A10 or UGT1A3 or UGT1A7 or UGT1A4
   Evidence: PMID 7263841

145. MAR06843, EC 2.4.1.17
   3,5-diiodo-L-thyronine + UDP-glucuronate -> 3,5-diiodo-L-thyronine-beta-D-glucuronoside + H+ + UDP  (endoplasmic reticulum)
   Genes: UGT2B10 or UGT2A3 or UGT2B28 or UGT3A1 or UGT2B4 or UGT1A6 or UGT3A2 or UGT2B7 or UGT2A1 or UGT2B15 or UGT2B17 or UGT2B11 or UGT1A5 or UGT1A9 or UGT1A1 or UGT1A8 or UGT1A10 or UGT1A3 or UGT1A7 or UGT1A4
   Evidence: PMID 3988241, 7263841, 8333863

146. MAR06849, EC 1.97.1.10
   3,5-diiodo-L-thyronine + NADPH <-> 3-monoiodo-L-thyronine + iodide + NADP+  (endoplasmic reticulum)
   Genes: DIO2 or DIO1

147. MAR06827, EC 1.97.1.10, 1.97.1.11
   3,3-diiodo-L-thyronine + iodide + NADP+ <-> NADPH + triiodothyronine  (endoplasmic reticulum)
   Genes: DIO3 or DIO2 or DIO1

148. MAR06799, EC 2.4.1.17
   triiodothyronine + UDP-glucuronate -> 3,5,3-triiodo-L-thyronine-beta-D-glucuronoside + H+ + UDP  (endoplasmic reticulum)
   Genes: UGT2B10 or UGT2A3 or UGT2B28 or UGT3A1 or UGT2B4 or UGT1A6 or UGT3A2 or UGT2B7 or UGT2A1 or UGT2B15 or UGT2B17 or UGT2B11 or UGT1A5 or UGT1A9 or UGT1A1 or UGT1A8 or UGT1A10 or UGT1A3 or UGT1A7 or UGT1A4
   Evidence: PMID 7263841, 8405382

149. MAR06841, EC 1.97.1.10
   3,5-diiodo-L-thyronine + iodide + NADP+ <-> NADPH + triiodothyronine  (endoplasmic reticulum)
   Genes: DIO2 or DIO1

150. 3,3',5-triiodo-L-thyronine,iodide:acceptor oxidoreductase (iodinating) (MAR06855), EC 1.97.1.10
   iodide + NADP+ + triiodothyronine <-> NADPH + thyroxine  (endoplasmic reticulum)
   Genes: DIO2 or DIO1

151. MAR06801, EC 2.4.1.17
   thyroxine + UDP-glucuronate -> 3,5,3,5-tetraiodo-L-thyronine-beta-D-glucuronoside + H+ + UDP  (endoplasmic reticulum)
   Genes: UGT2B10 or UGT2A3 or UGT2B28 or UGT3A1 or UGT2B4 or UGT1A6 or UGT3A2 or UGT2B7 or UGT2A1 or UGT2B15 or UGT2B17 or UGT2B11 or UGT1A5 or UGT1A9 or UGT1A1 or UGT1A8 or UGT1A10 or UGT1A3 or UGT1A7 or UGT1A4
   Evidence: PMID 7263841, 8405382

152. MAR06835, EC 1.97.1.10
   3,3-diiodo-L-thyronine + iodide + NADP+ <-> NADPH + reverse triiodthyronine  (endoplasmic reticulum)
   Genes: DIO2 or DIO1

153. MAR06837, EC 2.4.1.17
   reverse triiodthyronine + UDP-glucuronate -> 3,3,5-triiodo-L-thyronine-beta-D-glucuronoside + H+ + UDP  (endoplasmic reticulum)
   Genes: UGT2B10 or UGT2A3 or UGT2B28 or UGT3A1 or UGT2B4 or UGT1A6 or UGT3A2 or UGT2B7 or UGT2A1 or UGT2B15 or UGT2B17 or UGT2B11 or UGT1A5 or UGT1A9 or UGT1A1 or UGT1A8 or UGT1A10 or UGT1A3 or UGT1A7 or UGT1A4
   Evidence: PMID 1339448, 7263841, 8405382

154. L-phenylalanine:oxygen 2-oxidoreductase (decarboxylating) (MAR07628), EC 1.11.1.7
   O2 + phenylalanine -> 2-phenylacetamide + CO2 + H2O  (cytosol)
   Genes: PRDX6 or EPX or PXDN or PXDNL or LPO

155. 2-phenylacetamide amidohydrolase (MAR07756), EC 3.5.1.4
   2-phenylacetamide + H2O -> H+ + NH3 + phenylacetate  (cytosol)
   Genes: FAAH2

156. Phenylacetate:CoA ligase (MAR08794)
   ATP + CoA + phenylacetate -> AMP + phenylacetyl-CoA + PPi  (cytosol)

157. Phenylacetyl-CoA:L-glutamine alpha-N-phenylacetyltransferase (MAR08795)
   glutamine + phenylacetyl-CoA -> CoA + phenylacetylglutamine  (cytosol)

158. phenylacetyl-CoA:glycine N-phenylacetyltransferase (MAR08796), EC 2.3.1.13
   glycine + phenylacetyl-CoA -> CoA + H+ + phenylacetylglycine  (cytosol)
   Genes: GLYAT

159. L-phenylalanine,tetrahydrobiopterin:oxygen oxidoreductase(4-hydroxylating) (MAR08539), EC 1.14.16.1
   O2 + phenylalanine + tetrahydrobiopterin -> 4alpha-hydroxytetrahydrobiopterin + tyrosine  (cytosol)
   Genes: PAH

160. MAR06829, EC 2.8.2.-
   3,3-diiodo-L-thyronine + PAPS -> 3,3-diiodo-L-thyronine-4-O-sulfate + H+ + PAP  (cytosol)
   Genes: NDST1 or UST or CHST10 or CHST8 or SULT4A1 or CHST5 or HS6ST1 or NDST4 or CHST4 or CHST7 or HS2ST1 or CHST9 or GAL3ST2 or NDST3 or NDST2 or HS6ST2 or SULT1B1 or CHST2 or GAL3ST3 or CHST6 or HS6ST3 or GAL3ST4 or SULT1C4 or SULT1C2
   Evidence: PMID 10199779, 9463486, 8767510, 11397879, 12039030

161. MAR06831, EC 3.1.6.2
   3,3-diiodo-L-thyronine-4-O-sulfate + H2O -> 3,3-diiodo-L-thyronine + H+ + sulfate  (cytosol)
   Genes: STS
   Evidence: PMID 8767510, 2765556, 7263841, 11861502, 3988241